# Cardiolipin Biosynthesis CL(13:0/17:0/22:0/a-25:0) (SMP0269714)

Organism: Mus musculus
Category: Metabolite Pathway / Metabolic

## Description
Cardiolipin (CL) is an important component of the inner mitochondrial membrane where it constitutes about 20% of the total lipid composition. It is essential for the optimal function of numerous enzymes that are involved in mitochondrial energy metabolism (Wikipedia). Cardiolipin biosynthesis occurs mainly in the mitochondria, but there also exists an alternative synthesis route for CDP-diacylglycerol that takes place in the endoplasmic reticulum. This second route may supplement this pathway. All membrane-localized enzymes are coloured dark green in the image. First, dihydroxyacetone phosphate (or glycerone phosphate) from glycolysis is used by the cytosolic enzyme glycerol-3-phosphate dehydrogenase [NAD(+)] to synthesize sn-glycerol 3-phosphate. Second, the mitochondrial outer membrane enzyme glycerol-3-phosphate acyltransferase esterifies an acyl-group to the sn-1 position of sn-glycerol 3-phosphate to form 1-acyl-sn-glycerol 3-phosphate (lysophosphatidic acid or LPA). Third, the enzyme 1-acyl-sn-glycerol-3-phosphate acyltransferase converts LPA into phosphatidic acid (PA or 1,2-diacyl-sn-glycerol 3-phosphate) by esterifying an acyl-group to the sn-2 position of the glycerol backbone. PA is then transferred to the inner mitochondrial membrane to continue cardiolipin synthesis. Fourth, magnesium-dependent phosphatidate cytidylyltransferase catalyzes the conversion of PA into CDP-diacylglycerol. Fifth, CDP-diacylglycerol--glycerol-3-phosphate 3-phosphatidyltransferase synthesizes phosphatidylglycerophosphate (PGP). Sixth, phosphatidylglycerophosphatase and protein-tyrosine phosphatase dephosphorylates PGP to form phosphatidylglycerol (PG). Last, cardiolipin synthase catalyzes the synthesis of cardiolipin by transferring a phosphatidyl group from a second CDP-diacylglycerol to PG. It requires a divalent metal cation cofactor.

## References
PMID 3027100, PMID 3755721, PMID 3015943, PMID 1721057, PMID 16682971, PMID 16141072